Organism: Escherichia coli K-12
Category: Metabolite Pathway / Metabolic
Propagated by homology from SMP0641425

## Description
Phospholipids are membrane components in E. coli. The major phospholipids of E. coli are phosphatidylethanolamine, phosphatidylglycerol, and cardiolipin. All phospholipids contain sn-glycerol-3-phosphate esterified with fatty acids at the sn-1 and sn-2 positions. The reaction starts from a glycerone phosphate (dihydroxyacetone phosphate) produced in glycolysis. The glycerone phosphate is transformed into an sn-glycerol 3-phosphate (glycerol 3 phosphate) by NADPH-driven glycerol-3-phosphate dehydrogenase. sn-Glycerol 3-phosphate is transformed to a 1-acyl-sn-glycerol 3-phosphate (lysophosphatidic acid). This can be achieved by an sn-glycerol-3-phosphate acyltransferase that interacts either with a long-chain acyl-CoA or with an acyl-[acp]. The 1-acyl-sn-glycerol 3-phosphate is transformed into a 1,2-diacyl-sn-glycerol 3-phosphate (phosphatidic acid) through a 1-acylglycerol-3-phosphate O-acyltransferase. This compound is then converted into a CPD-diacylglycerol through a CTP phosphatidate cytididyltransferase. CPD-diacylglycerol can be transformed either into an L-1-phosphatidylserine or an L-1-phosphatidylglycerol-phosphate through a phosphatidylserine synthase or a phosphatidylglycerophosphate synthase, respectively. The L-1-phosphatidylserine transforms into L-1-phosphatidylethanolamine through a phosphatidylserine decarboxylase. On the other hand, L-1-phosphatidylglycerol-phosphate gets transformed into an L-1-phosphatidyl-glycerol through a phosphatidylglycerophosphatase. These 2 products combine to produce a cardiolipin and an ethanolamine. The L-1 phosphatidyl-glycerol can also interact with cardiolipin synthase resulting in a glycerol and a cardiolipin.

## References
PMID 8041620, PMID 9278503, PMID 16738553, PMID 10074094, PMID 6251087, PMID 6997313, PMID 1557036, PMID 2995358, PMID 2002065, PMID 9205837, PMID 3042771, PMID 7610040, PMID 2846511, PMID 8940025, PMID 9097039, PMID 2846510, PMID 8905232

Pathway: Cardiolipin Biosynthesis CL(16:0/16:1(9Z)/14:0/16:1(9Z)) (SMP0672821)